SRR9206150.asm1 (Gibbons-Lab/2021_microbiome_course_data): Nitrogen metabolism
Organism: an organism or community that the file does not name
14 reactions and 11 genes.
The model file names no subsystems; reactions are grouped by the subsystem or pathway that their identifiers have in BiGG, VMH, KEGG or MetaCyc, so a group may be only a fragment of its pathway.

1. Agmatine deaminase (AGMDA), EC 3.5.3.12
   Agmatine + H2O → N-Carbamoylputrescine + Ammonium  (cytosol)
   Genes: k141_116_141

2. N-carbamoylputrescine amidohydrolase (CBPAH)
   N-Carbamoylputrescine + 2 H2O + H+ → Bicarbonate + Ammonium + Putrescine  (cytosol)
   Genes: k141_116_142

3. Allantoinase (ALLTN), EC 3.5.2.5
   Allantoin + H2O → Allantoate + H+  (cytosol)
   Genes: k141_82_27

4. Glycine cleavage system, cytosol (GLYCL_2), EC 1.4.4.2, 1.8.1.4, 2.1.2.10
   CO2 + 5,10-Methylenetetrahydrofolate + Nicotinamide adenine dinucleotide - reduced + Ammonium → Glycine + Nicotinamide adenine dinucleotide + 5,6,7,8-Tetrahydrofolate  (cytosol)
   Genes: k141_113_6

5. NADH:flavorubredoxin oxidoreductase (NHFRBO), EC 1.7.1.14
   H+ + Nicotinamide adenine dinucleotide - reduced + 2 Nitric oxide → H2O + Nitrous oxide + Nicotinamide adenine dinucleotide  (cytosol)
   Genes: k141_100_12 or (k141_100_12 and k141_93_31)

6. Nitrous oxide reductase (nadh) (N2OR), EC 1.7.99.6
   H+ + Nitrous oxide + Nicotinamide adenine dinucleotide - reduced → H2O + Nitrogen + Nicotinamide adenine dinucleotide  (cytosol)
   Genes: k141_87_121

7. Nitrite Reductase (NADPH) (NTRIR2y), EC 1.7.1.4
   5 H+ + 3 Nicotinamide adenine dinucleotide phosphate - reduced + Nitrite → 2 H2O + 3 Nicotinamide adenine dinucleotide phosphate + Ammonium  (cytosol)
   Genes: k141_88_7

8. Nitrite Reductase (Ubiquinole-8, periplasm) (NTRIR3pp)
   2 H+ [periplasm] + Nitrite [periplasm] + 3 Ubiquinol-8 [cytosol] → 2 H2O [periplasm] + Ammonium [periplasm] + 3 Ubiquinone-8 [cytosol]
   Genes: k141_20_93

9. Nitrite Reductase (Menaquinole-8, periplasm) (NTRIR4pp)
   2 H+ [periplasm] + 3 Menaquinol 8 [cytosol] + Nitrite [periplasm] → 2 H2O [periplasm] + 3 Menaquinone 8 [cytosol] + Ammonium [periplasm]
   Genes: k141_20_93

10. Nitrite reductase (NADH) (NTRIRx)
   4 H+ + 3 Nicotinamide adenine dinucleotide - reduced + Nitrite → H2O + 3 Nicotinamide adenine dinucleotide + Ammonium hydroxide  (cytosol)
   Genes: k141_88_7

11. Nitrite reductase (NADPH) (NTRIRy), EC 1.7.1.4
   4 H+ + 3 Nicotinamide adenine dinucleotide phosphate - reduced + Nitrite → H2O + 3 Nicotinamide adenine dinucleotide phosphate + Ammonium hydroxide  (cytosol)
   Genes: k141_88_7

12. Ureidoglycolate hydrolase (UGLYCH), EC 3.5.1.116, 3.5.3.19
   H2O + 2 H+ + (-)-Ureidoglycolate → CO2 + Glyoxylate + 2 Ammonium  (cytosol)

13. Glutamate dehydrogenase (NAD) (GDH1), EC 1.4.1.2, 1.4.1.3, 1.4.1.4
   L-Glutamate + H2O + Nicotinamide adenine dinucleotide ⇌ 2-Oxoglutarate + 2 H+ + Nicotinamide adenine dinucleotide - reduced + Ammonia  (cytosol)
   Genes: k141_107_10

14. L-glutamate ferredoxin oxidoreductase (GLMS_syn), EC 1.4.7.1
   2-Oxoglutarate + 2 Reduced ferredoxin + L-Glutamine + 2 H+ → 2 Oxidized ferredoxin + 2 L-Glutamate  (cytosol)
   Genes: k141_43_18